# Biosynthesis of amino acids - Tsukamurella pulmonis
KEGG pathway tpul01230
Organism: Tsukamurella pulmonis (Prokaryotes > Bacteria > Actinomycetota > Tsukamurella)
Derived from the reference map by orthology, which does not show that the pathway is active here.
Class: Pathway map

This map presents a modular architecture of the biosynthesis pathways of twenty amino acids, which may be viewed as consisting of the core part and its extensions. The core part is the KEGG module for conversion of three-carbon compounds from glyceraldehyde-3P to pyruvate, together with the pathways around serine and glycine. This KEGG module is the most conserved one in the KEGG MODULE database and is found in almost all the completely sequenced genomes. The extensions are the pathways containing the reaction modules RM001, RM033, RM032, and RM002 for biosynthesis of branched-chain amino acids (left) and basic amino acids (bottom), and the pathways for biosynthesis of histidine and aromatic amino acids (top right). It is interesting to note that the so-called essential amino acids that cannot be synthesized in human and other organisms generally appear in these extensions. Furthermore, the bottom extension of basic amino acids appears to be most divergent containing multiple pathways for lysine biosynthesis and multiple gene sets for arginine biosynthesis.

## Valine/isoleucine biosynthesis, pyruvate => valine / 2-oxobutanoate => isoleucine (module M00019, complete in this genome)
1) Pyruvate => (S)-2-Acetolactate. (S)-2-Acetolactate + CO2 <=> 2 Pyruvate (R00226, EC 2.2.1.6). Catalysed by acetolactate synthase I/II/III large subunit: TPB0596_16070, TPB0596_24810; acetolactate synthase I/III small subunit: TPB0596_16080.
2) (S)-2-Acetolactate <=> 3-Hydroxy-3-methyl-2-oxobutanoic acid (R05071, EC 1.1.1.86). Catalysed by ketol-acid reductoisomerase: ilvC (TPB0596_16090).
3) 3-Hydroxy-3-methyl-2-oxobutanoic acid => (R)-2,3-Dihydroxy-3-methylbutanoate. (R)-2,3-Dihydroxy-3-methylbutanoate + NADP+ <=> 3-Hydroxy-3-methyl-2-oxobutanoic acid + NADPH + H+ (R04440, EC 1.1.1.86). Catalysed by ketol-acid reductoisomerase: ilvC.
- Alternative to steps 2-3: (S)-2-Acetolactate => (R)-2,3-Dihydroxy-3-methylbutanoate. (R)-2,3-Dihydroxy-3-methylbutanoate + NADP+ <=> (S)-2-Acetolactate + NADPH + H+ (R04439, EC 1.1.1.86). Catalysed by ketol-acid reductoisomerase: ilvC.
4) (R)-2,3-Dihydroxy-3-methylbutanoate => 3-Methyl-2-oxobutanoic acid. (R)-2,3-Dihydroxy-3-methylbutanoate <=> 3-Methyl-2-oxobutanoic acid + H2O (R04441, EC 4.2.1.9). Catalysed by dihydroxy-acid dehydratase: ilvD (TPB0596_16040).
5) 3-Methyl-2-oxobutanoic acid <=> L-Valine. L-Valine + 2-Oxoglutarate <=> 3-Methyl-2-oxobutanoic acid + L-Glutamate (R01214, EC 2.6.1.42). Catalysed by branched-chain amino acid aminotransferase: TPB0596_18060.
6) New starting compound: 2-Oxobutanoate => (S)-2-Aceto-2-hydroxybutanoate. Pyruvate + 2-Oxobutanoate <=> (S)-2-Aceto-2-hydroxybutanoate + CO2 (R08648, EC 2.2.1.6). Catalysed by acetolactate synthase I/II/III large subunit: TPB0596_16070, TPB0596_24810; acetolactate synthase I/III small subunit: TPB0596_16080.
7) (S)-2-Aceto-2-hydroxybutanoate <=> (R)-3-Hydroxy-3-methyl-2-oxopentanoate (R05069, EC 1.1.1.86). Catalysed by ketol-acid reductoisomerase: ilvC.
8) (R)-3-Hydroxy-3-methyl-2-oxopentanoate => (R)-2,3-Dihydroxy-3-methylpentanoate. (R)-2,3-Dihydroxy-3-methylpentanoate + NADP+ <=> (R)-3-Hydroxy-3-methyl-2-oxopentanoate + NADPH + H+ (R05068, EC 1.1.1.86). Catalysed by ketol-acid reductoisomerase: ilvC.
9) (R)-2,3-Dihydroxy-3-methylpentanoate => (S)-3-Methyl-2-oxopentanoic acid. (R)-2,3-Dihydroxy-3-methylpentanoate <=> (S)-3-Methyl-2-oxopentanoic acid + H2O (R05070, EC 4.2.1.9). Catalysed by dihydroxy-acid dehydratase: ilvD.
10) (S)-3-Methyl-2-oxopentanoic acid <=> L-Isoleucine. L-Isoleucine + 2-Oxoglutarate <=> (S)-3-Methyl-2-oxopentanoic acid + L-Glutamate (R02199, EC 2.6.1.42). Catalysed by branched-chain amino acid aminotransferase: TPB0596_18060.

## Lysine biosynthesis, succinyl-DAP pathway, aspartate => lysine (module M00016, complete in this genome)
1) L-Aspartate => 4-Phospho-L-aspartate. ATP + L-Aspartate <=> ADP + 4-Phospho-L-aspartate (R00480, EC 2.7.2.4). Catalysed by aspartate kinase: TPB0596_43470.
2) 4-Phospho-L-aspartate => L-Aspartate 4-semialdehyde. L-Aspartate 4-semialdehyde + Orthophosphate + NADP+ <=> 4-Phospho-L-aspartate + NADPH + H+ (R02291, EC 1.2.1.11). Catalysed by aspartate-semialdehyde dehydrogenase: asd (TPB0596_43460).
3) L-Aspartate 4-semialdehyde => (2S,4S)-4-Hydroxy-2,3,4,5-tetrahydrodipicolinate. L-Aspartate 4-semialdehyde + Pyruvate <=> (2S,4S)-4-Hydroxy-2,3,4,5-tetrahydrodipicolinate + H2O (R10147, EC 4.3.3.7). Catalysed by 4-hydroxy-tetrahydrodipicolinate synthase: dapA_1 (TPB0596_24510), dapA_2 (TPB0596_28260), TPB0596_43120.
4) (2S,4S)-4-Hydroxy-2,3,4,5-tetrahydrodipicolinate => 2,3,4,5-Tetrahydrodipicolinate. 2,3,4,5-Tetrahydrodipicolinate + NAD+ + H2O <=> (2S,4S)-4-Hydroxy-2,3,4,5-tetrahydrodipicolinate + NADH + H+ (R04198, EC 1.17.1.8). Catalysed by 4-hydroxy-tetrahydrodipicolinate reductase: dapB (TPB0596_28320). Alternatively: 2,3,4,5-Tetrahydrodipicolinate + NADP+ + H2O <=> (2S,4S)-4-Hydroxy-2,3,4,5-tetrahydrodipicolinate + NADPH + H+ (R04199, EC 1.17.1.8). Catalysed by 4-hydroxy-tetrahydrodipicolinate reductase: dapB.
5) 2,3,4,5-Tetrahydrodipicolinate => N-Succinyl-2-L-amino-6-oxoheptanedioate. Succinyl-CoA + 2,3,4,5-Tetrahydrodipicolinate + H2O <=> CoA + N-Succinyl-2-L-amino-6-oxoheptanedioate (R04365, EC 2.3.1.117). Catalysed by 2,3,4,5-tetrahydropyridine-2,6-dicarboxylate N-succinyltransferase: dapD (TPB0596_34620).
6) N-Succinyl-2-L-amino-6-oxoheptanedioate => N-Succinyl-LL-2,6-diaminoheptanedioate. N-Succinyl-LL-2,6-diaminoheptanedioate + 2-Oxoglutarate <=> N-Succinyl-2-L-amino-6-oxoheptanedioate + L-Glutamate (R04475, EC 2.6.1.17). Catalysed by acetylornithine/N-succinyldiaminopimelate aminotransferase: argD (TPB0596_21850); N-succinyldiaminopimelate aminotransferase: TPB0596_08080.
7) N-Succinyl-LL-2,6-diaminoheptanedioate => LL-2,6-Diaminoheptanedioate. N-Succinyl-LL-2,6-diaminoheptanedioate + H2O <=> Succinate + LL-2,6-Diaminoheptanedioate (R02734, EC 3.5.1.18). Catalysed by succinyl-diaminopimelate desuccinylase: dapE (TPB0596_34580).
8) LL-2,6-Diaminoheptanedioate <=> meso-2,6-Diaminoheptanedioate (R02735, EC 5.1.1.7). Catalysed by diaminopimelate epimerase: dapF (TPB0596_27860).
9) meso-2,6-Diaminoheptanedioate => L-Lysine. meso-2,6-Diaminoheptanedioate <=> L-Lysine + CO2 (R00451, EC 4.1.1.20). Catalysed by diaminopimelate decarboxylase: lysA (TPB0596_33690).

## Histidine biosynthesis, PRPP => histidine (module M00026, complete in this genome)
1) 5-Phospho-alpha-D-ribose 1-diphosphate => 1-(5-Phospho-D-ribosyl)-ATP. 1-(5-Phospho-D-ribosyl)-ATP + Diphosphate <=> ATP + 5-Phospho-alpha-D-ribose 1-diphosphate (R01071, EC 2.4.2.17). Catalysed by ATP phosphoribosyltransferase: hisG (TPB0596_24330).
2) 1-(5-Phospho-D-ribosyl)-ATP => Phosphoribosyl-AMP. 1-(5-Phospho-D-ribosyl)-ATP + H2O <=> Phosphoribosyl-AMP + Diphosphate (R04035, EC 3.6.1.31). Catalysed by phosphoribosyl-ATP pyrophosphohydrolase: hisE (TPB0596_24340).
3) Phosphoribosyl-AMP => 5-(5-Phospho-D-ribosylaminoformimino)-1-(5-phosphoribosyl)-imidazole-4-carboxamide. Phosphoribosyl-AMP + H2O <=> 5-(5-Phospho-D-ribosylaminoformimino)-1-(5-phosphoribosyl)-imidazole-4-carboxamide (R04037, EC 3.5.4.19). Catalysed by phosphoribosyl-AMP cyclohydrolase: hisI (TPB0596_25510).
4) 5-(5-Phospho-D-ribosylaminoformimino)-1-(5-phosphoribosyl)-imidazole-4-carboxamide <=> N-(5'-Phospho-D-1'-ribulosylformimino)-5-amino-1-(5''-phospho-D-ribosyl)-4-imidazolecarboxamide (R04640, EC 5.3.1.16). Catalysed by phosphoribosyl isomerase A: priA_2 (TPB0596_25540).
5) N-(5'-Phospho-D-1'-ribulosylformimino)-5-amino-1-(5''-phospho-D-ribosyl)-4-imidazolecarboxamide => D-erythro-1-(Imidazol-4-yl)glycerol 3-phosphate. N-(5'-Phospho-D-1'-ribulosylformimino)-5-amino-1-(5''-phospho-D-ribosyl)-4-imidazolecarboxamide + L-Glutamine <=> D-erythro-1-(Imidazol-4-yl)glycerol 3-phosphate + 1-(5'-Phosphoribosyl)-5-amino-4-imidazolecarboxamide + L-Glutamate (R04558, EC 4.3.2.10). Catalysed by imidazole glycerol-phosphate synthase subunit HisF: hisF (TPB0596_25520); imidazole glycerol-phosphate synthase subunit HisH: hisH (TPB0596_25560).
6) D-erythro-1-(Imidazol-4-yl)glycerol 3-phosphate => 3-(Imidazol-4-yl)-2-oxopropyl phosphate. D-erythro-1-(Imidazol-4-yl)glycerol 3-phosphate <=> 3-(Imidazol-4-yl)-2-oxopropyl phosphate + H2O (R03457, EC 4.2.1.19). Catalysed by imidazoleglycerol-phosphate dehydratase: hisB (TPB0596_25740).
7) 3-(Imidazol-4-yl)-2-oxopropyl phosphate => L-Histidinol phosphate. L-Histidinol phosphate + 2-Oxoglutarate <=> 3-(Imidazol-4-yl)-2-oxopropyl phosphate + L-Glutamate (R03243, EC 2.6.1.9). Catalysed by histidinol-phosphate aminotransferase: hisC (TPB0596_25750), pat (TPB0596_44410).
8) L-Histidinol phosphate => L-Histidinol. L-Histidinol phosphate + H2O <=> L-Histidinol + Orthophosphate (R03013, EC 3.1.3.15). Catalysed by histidinol-phosphatase: TPB0596_14400.
9) L-Histidinol => L-Histidinal. L-Histidinol + NAD+ <=> L-Histidinal + NADH + H+ (R03012, EC 1.1.1.23). Catalysed by histidinol dehydrogenase: hisD (TPB0596_25760).
10) L-Histidinal => L-Histidine. L-Histidinal + H2O + NAD+ <=> L-Histidine + NADH + H+ (R01163, EC 1.1.1.23). Catalysed by histidinol dehydrogenase: hisD.

## Shikimate pathway, phosphoenolpyruvate + erythrose-4P => chorismate (module M00022, complete in this genome)
1) Phosphoenolpyruvate + D-Erythrose 4-phosphate => 2-Dehydro-3-deoxy-D-arabino-heptonate 7-phosphate. Phosphoenolpyruvate + D-Erythrose 4-phosphate + H2O <=> 2-Dehydro-3-deoxy-D-arabino-heptonate 7-phosphate + Orthophosphate (R01826, EC 2.5.1.54). Catalysed by 3-deoxy-7-phosphoheptulonate synthase: TPB0596_18450, TPB0596_35900.
2) 2-Dehydro-3-deoxy-D-arabino-heptonate 7-phosphate => 3-Dehydroquinate. 2-Dehydro-3-deoxy-D-arabino-heptonate 7-phosphate <=> 3-Dehydroquinate + Orthophosphate (R03083, EC 4.2.3.4). Catalysed by 3-dehydroquinate synthase: aroB (TPB0596_19070).
3) 3-Dehydroquinate => 3-Dehydroshikimate. 3-Dehydroquinate <=> 3-Dehydroshikimate + H2O (R03084, EC 4.2.1.10). Catalysed by 3-dehydroquinate dehydratase II: aroQ2 (TPB0596_45090).
4) 3-Dehydroshikimate => Shikimate. Shikimate + NADP+ <=> 3-Dehydroshikimate + NADPH + H+ (R02413, EC 1.1.1.25). Catalysed by shikimate dehydrogenase: aroE (TPB0596_32750).
5) Shikimate => Shikimate 3-phosphate. ATP + Shikimate <=> ADP + Shikimate 3-phosphate (R02412, EC 2.7.1.71). Catalysed by shikimate kinase: aroK (TPB0596_19060).
6) Shikimate 3-phosphate => 5-O-(1-Carboxyvinyl)-3-phosphoshikimate. Phosphoenolpyruvate + Shikimate 3-phosphate <=> Orthophosphate + 5-O-(1-Carboxyvinyl)-3-phosphoshikimate (R03460, EC 2.5.1.19). Catalysed by 3-phosphoshikimate 1-carboxyvinyltransferase: aroA (TPB0596_13710).
7) 5-O-(1-Carboxyvinyl)-3-phosphoshikimate => Chorismate. 5-O-(1-Carboxyvinyl)-3-phosphoshikimate <=> Chorismate + Orthophosphate (R01714, EC 4.2.3.5). Catalysed by chorismate synthase: aroC (TPB0596_19050).

## Glycolysis, core module involving three-carbon compounds (module M00002, complete in this genome)
1) Glycerone phosphate <=> D-Glyceraldehyde 3-phosphate. D-Glyceraldehyde 3-phosphate <=> Glycerone phosphate (R01015, EC 5.3.1.1). Catalysed by triosephosphate isomerase (TIM): tpiA (TPB0596_19720).
2) D-Glyceraldehyde 3-phosphate <=> 3-Phospho-D-glyceroyl phosphate. D-Glyceraldehyde 3-phosphate + Orthophosphate + NAD+ <=> 3-Phospho-D-glyceroyl phosphate + NADH + H+ (R01061, EC 1.2.1.12). Catalysed by glyceraldehyde 3-phosphate dehydrogenase (phosphorylating): TPB0596_17380, TPB0596_19700.
3) 3-Phospho-D-glyceroyl phosphate <=> 3-Phospho-D-glycerate. ATP + 3-Phospho-D-glycerate <=> ADP + 3-Phospho-D-glyceroyl phosphate (R01512, EC 2.7.2.3). Catalysed by phosphoglycerate kinase: pgk (TPB0596_19710).
4) 3-Phospho-D-glycerate <=> 2-Phospho-D-glycerate. 2-Phospho-D-glycerate <=> 3-Phospho-D-glycerate (R01518, EC 5.4.2.11). Catalysed by 2,3-bisphosphoglycerate-dependent phosphoglycerate mutase: gpmA (TPB0596_06600).
5) 2-Phospho-D-glycerate <=> Phosphoenolpyruvate. 2-Phospho-D-glycerate <=> Phosphoenolpyruvate + H2O (R00658, EC 4.2.1.11). Catalysed by enolase 1/2/3: eno (TPB0596_36180).
6) Phosphoenolpyruvate => Pyruvate. ATP + Pyruvate <=> ADP + Phosphoenolpyruvate (R00200, EC 2.7.1.40). Catalysed by pyruvate kinase: pyk (TPB0596_20230).

## Threonine biosynthesis, aspartate => homoserine => threonine (module M00018, complete in this genome)
1) L-Aspartate => 4-Phospho-L-aspartate. Reaction R00480 (TPB0596_43470), as in step 1 of module M00016.
2) 4-Phospho-L-aspartate => L-Aspartate 4-semialdehyde. Reaction R02291 (asd), as in step 2 of module M00016.
3) L-Aspartate 4-semialdehyde => L-Homoserine. L-Homoserine + NAD+ <=> L-Aspartate 4-semialdehyde + NADH + H+ (R01773, EC 1.1.1.3). Catalysed by homoserine dehydrogenase: TPB0596_33680. Alternatively: L-Homoserine + NADP+ <=> L-Aspartate 4-semialdehyde + NADPH + H+ (R01775, EC 1.1.1.3). Catalysed by homoserine dehydrogenase: TPB0596_33680.
4) L-Homoserine => O-Phospho-L-homoserine. ATP + L-Homoserine <=> ADP + O-Phospho-L-homoserine (R01771, EC 2.7.1.39). Catalysed by homoserine kinase: thrB (TPB0596_33660).
5) O-Phospho-L-homoserine => L-Threonine. O-Phospho-L-homoserine + H2O <=> L-Threonine + Orthophosphate (R01466, EC 4.2.3.1). Catalysed by threonine synthase: thrC (TPB0596_33670).

## Ornithine biosynthesis, glutamate => ornithine (module M00028, complete in this genome)
1) L-Glutamate => N-Acetyl-L-glutamate. Acetyl-CoA + L-Glutamate <=> CoA + N-Acetyl-L-glutamate (R00259, EC 2.3.1.1). Catalysed by amino-acid N-acetyltransferase: TPB0596_28140; glutamate N-acetyltransferase / amino-acid N-acetyltransferase: argJ (TPB0596_21830).
2) N-Acetyl-L-glutamate => N-Acetyl-L-glutamate 5-phosphate. ATP + N-Acetyl-L-glutamate <=> ADP + N-Acetyl-L-glutamate 5-phosphate (R02649, EC 2.7.2.8). Catalysed by acetylglutamate kinase: argB (TPB0596_21840).
3) N-Acetyl-L-glutamate 5-phosphate => N-Acetyl-L-glutamate 5-semialdehyde. N-Acetyl-L-glutamate 5-semialdehyde + Orthophosphate + NADP+ <=> N-Acetyl-L-glutamate 5-phosphate + NADPH + H+ (R03443, EC 1.2.1.38). Catalysed by N-acetyl-gamma-glutamyl-phosphate reductase: argC (TPB0596_21820).
4) N-Acetyl-L-glutamate 5-semialdehyde => N-Acetylornithine. N-Acetylornithine + 2-Oxoglutarate <=> N-Acetyl-L-glutamate 5-semialdehyde + L-Glutamate (R02283, EC 2.6.1.11). Catalysed by acetylornithine/N-succinyldiaminopimelate aminotransferase: argD.
5) N-Acetylornithine => L-Ornithine. N-Acetylornithine + L-Glutamate <=> L-Ornithine + N-Acetyl-L-glutamate (R02282, EC 2.3.1.35). Catalysed by glutamate N-acetyltransferase / amino-acid N-acetyltransferase: argJ.

## Pentose phosphate pathway, non-oxidative phase, fructose-6P => ribose-5P (module M00007, complete in this genome)
1) D-Fructose 6-phosphate + D-Glyceraldehyde 3-phosphate <=> D-Erythrose 4-phosphate + D-Xylulose 5-phosphate (R01067, EC 2.2.1.1). Catalysed by transketolase: TPB0596_19880.
2) D-Erythrose 4-phosphate + D-Fructose 6-phosphate <=> Sedoheptulose 7-phosphate + D-Glyceraldehyde 3-phosphate. Sedoheptulose 7-phosphate + D-Glyceraldehyde 3-phosphate <=> D-Erythrose 4-phosphate + D-Fructose 6-phosphate (R08575, EC 2.2.1.2). Catalysed by transaldolase: tal (TPB0596_19870).
3) Sedoheptulose 7-phosphate + D-Glyceraldehyde 3-phosphate <=> D-Ribose 5-phosphate + D-Xylulose 5-phosphate (R01641, EC 2.2.1.1). Catalysed by transketolase: TPB0596_19880.
4) D-Xylulose 5-phosphate <=> D-Ribulose 5-phosphate. D-Ribulose 5-phosphate <=> D-Xylulose 5-phosphate (R01529, EC 5.1.3.1). Catalysed by ribulose-phosphate 3-epimerase: TPB0596_19400.
5) D-Ribulose 5-phosphate <=> D-Ribose 5-phosphate. D-Ribose 5-phosphate <=> D-Ribulose 5-phosphate (R01056, EC 5.3.1.6). Catalysed by ribose 5-phosphate isomerase B: TPB0596_31370.

## Serine biosynthesis, glycerate-3P => serine (module M00020, complete in this genome)
1) 3-Phospho-D-glycerate <=> 3-Phosphonooxypyruvate. 3-Phospho-D-glycerate + NAD+ <=> 3-Phosphonooxypyruvate + NADH + H+ (R01513, EC 1.1.1.95). Catalysed by D-3-phosphoglycerate dehydrogenase / 2-oxoglutarate reductase: TPB0596_16190.
2) 3-Phosphonooxypyruvate <=> O-Phospho-L-serine. O-Phospho-L-serine + 2-Oxoglutarate <=> 3-Phosphonooxypyruvate + L-Glutamate (R04173, EC 2.6.1.52). Catalysed by phosphoserine aminotransferase: serC (TPB0596_08570).
3) O-Phospho-L-serine => L-Serine. O-Phospho-L-serine + H2O <=> L-Serine + Orthophosphate (R00582, EC 3.1.3.3). Catalysed by phosphoserine phosphatase: TPB0596_15380.

## Citrate cycle, first carbon oxidation, oxaloacetate => 2-oxoglutarate (module M00010, complete in this genome)
1) Oxaloacetate + Acetyl-CoA => Citrate. Citrate + CoA <=> Acetyl-CoA + H2O + Oxaloacetate (R00351, EC 2.3.3.1, 2.3.3.5). Catalysed by citrate synthase: citA (TPB0596_08580), TPB0596_08660, TPB0596_28610, TPB0596_28620; 2-methylcitrate synthase: TPB0596_00920.
2) Citrate => Isocitrate. Citrate <=> cis-Aconitate + H2O (R01325, EC 4.2.1.3). Catalysed by aconitate hydratase A / 2-methylisocitrate dehydratase: TPB0596_25170. Then: Isocitrate <=> cis-Aconitate + H2O (R01900, EC 4.2.1.3). Catalysed by aconitate hydratase A / 2-methylisocitrate dehydratase: TPB0596_25170. Alternatively: Citrate <=> Isocitrate (R01324, EC 4.2.1.3). Catalysed by aconitate hydratase A / 2-methylisocitrate dehydratase: TPB0596_25170.
3) Isocitrate => 2-Oxoglutarate. Isocitrate + NADP+ <=> Oxalosuccinate + NADPH + H+ (R01899, EC 1.1.1.42). Catalysed by isocitrate dehydrogenase: icd2 (TPB0596_23380). Then: Oxalosuccinate <=> 2-Oxoglutarate + CO2 (R00268, EC 1.1.1.42). Catalysed by isocitrate dehydrogenase: icd2. Alternatively: Isocitrate + NADP+ <=> 2-Oxoglutarate + CO2 + NADPH + H+ (R00267, EC 1.1.1.42). Catalysed by isocitrate dehydrogenase: icd2.

## Proline biosynthesis, glutamate => proline (module M00015, complete in this genome)
1) L-Glutamate => L-Glutamyl 5-phosphate. ATP + L-Glutamate <=> ADP + L-Glutamyl 5-phosphate (R00239, EC 2.7.2.11). Catalysed by glutamate 5-kinase: proB (TPB0596_30670).
2) L-Glutamyl 5-phosphate => L-Glutamate 5-semialdehyde. L-Glutamate 5-semialdehyde + Orthophosphate + NADP+ <=> L-Glutamyl 5-phosphate + NADPH + H+ (R03313, EC 1.2.1.41). Catalysed by glutamate-5-semialdehyde dehydrogenase: proA (TPB0596_16540).
3) L-Glutamate 5-semialdehyde => (S)-1-Pyrroline-5-carboxylate. L-Glutamate 5-semialdehyde <=> (S)-1-Pyrroline-5-carboxylate + H2O (R03314). Non-enzymatic.
4) (S)-1-Pyrroline-5-carboxylate => L-Proline. L-Proline + NADP+ <=> (S)-1-Pyrroline-5-carboxylate + NADPH + H+ (R01251, EC 1.5.1.2). Catalysed by pyrroline-5-carboxylate reductase: proC (TPB0596_06700).

## Arginine biosynthesis, ornithine => arginine (module M00844, complete in this genome)
1) Carbamoyl phosphate + L-Ornithine => L-Citrulline. Carbamoyl phosphate + L-Ornithine <=> Orthophosphate + L-Citrulline (R01398, EC 2.1.3.3). Catalysed by ornithine carbamoyltransferase: argF (TPB0596_21860).
2) L-Citrulline + L-Aspartate => N-(L-Arginino)succinate. ATP + L-Citrulline + L-Aspartate <=> AMP + Diphosphate + N-(L-Arginino)succinate (R01954, EC 6.3.4.5). Catalysed by argininosuccinate synthase: argG (TPB0596_21880).
3) N-(L-Arginino)succinate => L-Arginine + Fumarate. N-(L-Arginino)succinate <=> Fumarate + L-Arginine (R01086, EC 4.3.2.1). Catalysed by argininosuccinate lyase: argH (TPB0596_21890).

## Methionine biosynthesis, aspartate => homoserine => methionine (module M00017, partly present)
1) L-Aspartate => 4-Phospho-L-aspartate. Reaction R00480 (TPB0596_43470), as in step 1 of module M00016.
2) 4-Phospho-L-aspartate => L-Aspartate 4-semialdehyde. Reaction R02291 (asd), as in step 2 of module M00016.
3) L-Aspartate 4-semialdehyde => L-Homoserine. Reaction R01773 (TPB0596_33680), as in step 3 of module M00018. Alternatively: Reaction R01775 (TPB0596_33680), as in step 3 of module M00018.
4) L-Homoserine => O-Succinyl-L-homoserine. Succinyl-CoA + L-Homoserine <=> CoA + O-Succinyl-L-homoserine (R01777, EC 2.3.1.46). Catalysed by homoserine O-acetyltransferase/O-succinyltransferase: metX (TPB0596_11550), TPB0596_38620; homoserine O-succinyltransferase/O-acetyltransferase: TPB0596_15480.
5) O-Succinyl-L-homoserine => L-Cystathionine. O-Succinyl-L-homoserine + L-Cysteine <=> L-Cystathionine + Succinate (R03260, EC 2.5.1.48). Catalysed by cystathionine gamma-synthase: TPB0596_36010.
6) From the product of step 3: L-Homoserine => O-Phospho-L-homoserine. Reaction R01771 (thrB), as in step 4 of module M00018.
7) O-Phospho-L-homoserine => L-Cystathionine. Reaction R13363. No gene is listed for this step.
8) L-Cystathionine => L-Homocysteine. Reaction R01286. No gene is listed for this step.
9) L-Homocysteine => L-Methionine. 5-Methyltetrahydrofolate + L-Homocysteine <=> Tetrahydrofolate + L-Methionine (R00946, EC 2.1.1.13). Catalysed by 5-methyltetrahydrofolate--homocysteine methyltransferase: metH (TPB0596_24410). Alternatively: 5-Methyltetrahydropteroyltri-L-glutamate + L-Homocysteine <=> Tetrahydropteroyltri-L-glutamate + L-Methionine (R04405, EC 2.1.1.14). Catalysed by 5-methyltetrahydropteroyltriglutamate--homocysteine methyltransferase: metE (TPB0596_00870).

## Tryptophan biosynthesis, chorismate => tryptophan (module M00023, partly present)
1) Chorismate => Anthranilate. Chorismate + Ammonia <=> Anthranilate + Pyruvate + H2O (R00985, EC 4.1.3.27). Catalysed by anthranilate synthase component I: TPB0596_25490. Alternatively: Chorismate + L-Glutamine <=> Anthranilate + Pyruvate + L-Glutamate (R00986, EC 4.1.3.27). Catalysed by anthranilate synthase component I: TPB0596_25490.
2) Anthranilate => N-(5-Phospho-D-ribosyl)anthranilate. N-(5-Phospho-D-ribosyl)anthranilate + Diphosphate <=> Anthranilate + 5-Phospho-alpha-D-ribose 1-diphosphate (R01073, EC 2.4.2.18). Catalysed by anthranilate phosphoribosyltransferase: trpD (TPB0596_18260).
3) N-(5-Phospho-D-ribosyl)anthranilate <=> 1-(2-Carboxyphenylamino)-1-deoxy-D-ribulose 5-phosphate (R03509, EC 5.3.1.24). Catalysed by phosphoribosylanthranilate isomerase: trpF (TPB0596_43400); phosphoribosyl isomerase A: priA_2.
4) 1-(2-Carboxyphenylamino)-1-deoxy-D-ribulose 5-phosphate => Indoleglycerol phosphate. 1-(2-Carboxyphenylamino)-1-deoxy-D-ribulose 5-phosphate <=> Indoleglycerol phosphate + CO2 + H2O (R03508, EC 4.1.1.48). Catalysed by indole-3-glycerol phosphate synthase: trpC (TPB0596_25470).
5) Indoleglycerol phosphate => L-Tryptophan. L-Serine + Indoleglycerol phosphate <=> L-Tryptophan + D-Glyceraldehyde 3-phosphate + H2O (R02722, EC 4.2.1.20). Catalysed by tryptophan synthase alpha chain: trpA (TPB0596_25380); tryptophan synthase beta chain: trpB (TPB0596_25390); tryptophan synthase beta chain: TPB0596_24780.

## Phenylalanine biosynthesis, chorismate => phenylpyruvate => phenylalanine (module M00024, partly present)
1) Chorismate <=> Prephenate (R01715, EC 5.4.99.5). Catalysed by chorismate mutase: TPB0596_09040.
2) Prephenate => Phenylpyruvate. Prephenate <=> Phenylpyruvate + H2O + CO2 (R01373, EC 4.2.1.51). Catalysed by prephenate dehydratase: pheA (TPB0596_02260).
3) Phenylpyruvate => L-Phenylalanine. L-Phenylalanine + 2-Oxoglutarate <=> Phenylpyruvate + L-Glutamate (R00694, EC 2.6.1.9). Catalysed by histidinol-phosphate aminotransferase: hisC, pat.

## Tyrosine biosynthesis, chorismate => HPP => tyrosine (module M00025, partly present)
1) Chorismate => Prephenate. Reaction R01715 (TPB0596_09040), as in step 1 of module M00024.
2) Prephenate => 3-(4-Hydroxyphenyl)pyruvate. Prephenate + NAD+ <=> 3-(4-Hydroxyphenyl)pyruvate + CO2 + NADH + H+ (R01728, EC 1.3.1.12). Catalysed by prephenate dehydrogenase: tyrA (TPB0596_44110).
3) 3-(4-Hydroxyphenyl)pyruvate => L-Tyrosine. L-Tyrosine + 2-Oxoglutarate <=> 3-(4-Hydroxyphenyl)pyruvate + L-Glutamate (R00734, EC 2.6.1.9). Catalysed by histidinol-phosphate aminotransferase: hisC, pat.

## Isoleucine biosynthesis, pyruvate => 2-oxobutanoate (module M00535, partly present)
1) Pyruvate => (R)-2-Methylmalate. Reaction R07399. No gene is listed for this step.
2) (R)-2-Methylmalate => 2-Methylmaleate. (R)-2-Methylmalate <=> 2-Methylmaleate + H2O (R03896, EC 4.2.1.35). Catalysed by 3-isopropylmalate/(R)-2-methylmalate dehydratase large subunit: leuC (TPB0596_16310); 3-isopropylmalate/(R)-2-methylmalate dehydratase small subunit: leuD (TPB0596_16320).
3) 2-Methylmaleate => D-erythro-3-Methylmalate. 2-Methylmaleate + H2O <=> D-erythro-3-Methylmalate (R03898, EC 4.2.1.35). Catalysed by 3-isopropylmalate/(R)-2-methylmalate dehydratase large subunit: leuC; 3-isopropylmalate/(R)-2-methylmalate dehydratase small subunit: leuD.
4) D-erythro-3-Methylmalate => 2-Oxobutanoate. 2-Oxobutanoate + CO2 + NADH + H+ <=> D-erythro-3-Methylmalate + NAD+ (R00994, EC 1.1.1.85). Catalysed by 3-isopropylmalate dehydrogenase: leuB (TPB0596_16200).

## Formaldehyde assimilation, ribulose monophosphate pathway (module M00345, partly present)
1) D-Ribulose 5-phosphate + Formaldehyde <=> D-arabino-Hex-3-ulose 6-phosphate. Reaction R05338. No gene is listed for this step.
2) D-arabino-Hex-3-ulose 6-phosphate <=> D-Fructose 6-phosphate. Reaction R05339. No gene is listed for this step.
3) D-Fructose 6-phosphate <=> D-Fructose 1,6-bisphosphate. ATP + D-Fructose 6-phosphate <=> ADP + D-Fructose 1,6-bisphosphate (R00756, EC 2.7.1.11). Catalysed by ATP-dependent phosphofructokinase / diphosphate-dependent phosphofructokinase: pfkA (TPB0596_15990).
4) D-Fructose 1,6-bisphosphate <=> D-Glyceraldehyde 3-phosphate. D-Fructose 1,6-bisphosphate <=> Glycerone phosphate + D-Glyceraldehyde 3-phosphate (R01068, EC 4.1.2.13). Catalysed by fructose-bisphosphate aldolase, class II: TPB0596_05390.

## Further reactions
- L-Threonine => 2-Oxobutanoate. L-Threonine <=> 2-Oxobutanoate + Ammonia (R00996, EC 4.3.1.19). Catalysed by threonine dehydratase: ilvA (TPB0596_26060).
- L-Methionine => S-Adenosyl-L-methionine. Orthophosphate + Diphosphate + S-Adenosyl-L-methionine <=> ATP + L-Methionine + H2O (R00177, EC 2.5.1.6). Catalysed by S-adenosylmethionine synthetase: metK (TPB0596_19280).
- L-Arogenate => L-Phenylalanine. L-Arogenate <=> L-Phenylalanine + H2O + CO2 (R00691, EC 4.2.1.51). Catalysed by prephenate dehydratase: pheA.
- O-Acetyl-L-serine + Hydrogen sulfide => L-Cysteine. O-Acetyl-L-serine + Hydrogen sulfide <=> L-Cysteine + Acetate (R00897, EC 2.5.1.47). Catalysed by cysteine synthase: TPB0596_07020.
- L-Serine + L-Homocysteine => L-Cystathionine. L-Serine + L-Homocysteine <=> L-Cystathionine + H2O (R01290, EC 4.2.1.22). Catalysed by cystathionine beta-synthase: TPB0596_36020.
- D-Ribose 5-phosphate => 5-Phospho-alpha-D-ribose 1-diphosphate. ATP + D-Ribose 5-phosphate <=> AMP + 5-Phospho-alpha-D-ribose 1-diphosphate (R01049, EC 2.7.6.1). Catalysed by ribose-phosphate pyrophosphokinase: prs (TPB0596_36500).
- L-Aspartate 4-semialdehyde => L-2,4-Diaminobutanoate. L-Glutamate + L-Aspartate 4-semialdehyde <=> 2-Oxoglutarate + L-2,4-Diaminobutanoate (R06977, EC 2.6.1.76). Catalysed by diaminobutyrate-2-oxoglutarate transaminase: ectB (TPB0596_30460), TPB0596_44910.
- Pyruvate => Oxaloacetate. ATP + Pyruvate + HCO3- <=> ADP + Orthophosphate + Oxaloacetate (R00344, EC 6.4.1.1). Catalysed by pyruvate carboxylase: TPB0596_00910, TPB0596_11480.
- 3-Methyl-2-oxobutanoic acid => alpha-Isopropylmalate. alpha-Isopropylmalate + CoA <=> Acetyl-CoA + 3-Methyl-2-oxobutanoic acid + H2O (R01213, EC 2.3.3.13). Catalysed by 2-isopropylmalate synthase: leuA_1 (TPB0596_34910), leuA_2 (TPB0596_43540).
- alpha-Isopropylmalate => (2R,3S)-3-Isopropylmalate. (2R,3S)-3-Isopropylmalate <=> alpha-Isopropylmalate (R10170, EC 4.2.1.33). Catalysed by 3-isopropylmalate/(R)-2-methylmalate dehydratase large subunit: leuC; 3-isopropylmalate/(R)-2-methylmalate dehydratase small subunit: leuD.
- (2R,3S)-3-Isopropylmalate => 4-Methyl-2-oxopentanoate. (2R,3S)-3-Isopropylmalate + NAD+ <=> 4-Methyl-2-oxopentanoate + CO2 + NADH + H+ (R10052, EC 1.1.1.85). Catalysed by 3-isopropylmalate dehydrogenase: leuB.
- L-Aspartate => L-Asparagine. ATP + L-Aspartate + L-Glutamine + H2O <=> AMP + Diphosphate + L-Asparagine + L-Glutamate (R00578, EC 6.3.5.4). Catalysed by asparagine synthase (glutamine-hydrolysing): TPB0596_18160.
- L-Glutamate => L-Glutamine. ATP + L-Glutamate + Ammonia <=> ADP + Orthophosphate + L-Glutamine (R00253, EC 6.3.1.2). Catalysed by glutamine synthetase: glnA (TPB0596_17820), TPB0596_17900.
- L-Glutamine => L-Glutamate. 2 L-Glutamate + NADP+ <=> L-Glutamine + 2-Oxoglutarate + NADPH + H+ (R00114, EC 1.4.1.13). Catalysed by glutamate synthase (NADPH) large chain: TPB0596_01840, gltB (TPB0596_32210); glutamate synthase (NADPH) small chain: gltD (TPB0596_01850).
- L-Threonine <=> Glycine. L-Threonine <=> Glycine + Acetaldehyde (R00751, EC 4.1.2.48). Catalysed by threonine aldolase: TPB0596_11310.
- Glycine <=> L-Serine. 5,10-Methylenetetrahydrofolate + Glycine + H2O <=> Tetrahydrofolate + L-Serine (R00945, EC 2.1.2.1). Catalysed by glycine hydroxymethyltransferase: glyA (TPB0596_35790).
- L-Serine => Pyruvate. L-Serine <=> Pyruvate + Ammonia (R00220, EC 4.3.1.17, 4.3.1.19). Catalysed by L-serine dehydratase: sdaA (TPB0596_02910); threonine dehydratase: ilvA.
- 2-Oxoglutarate <=> L-Glutamate. L-Alanine + 2-Oxoglutarate <=> Pyruvate + L-Glutamate (R00258, EC 2.6.1.2). Catalysed by alanine-synthesizing transaminase: TPB0596_04810, TPB0596_30290.
- (S)-1-Pyrroline-5-carboxylate => L-Proline. L-Proline + NAD+ <=> (S)-1-Pyrroline-5-carboxylate + NADH + H+ (R01248, EC 1.5.1.2). Catalysed by pyrroline-5-carboxylate reductase: proC.
- O-Phospho-L-serine => L-Cysteine. O-Phospho-L-serine + Hydrogen sulfide <=> L-Cysteine + Orthophosphate (R07274, EC 2.5.1.47). Catalysed by cysteine synthase: TPB0596_07020.
- L-Histidinol => L-Histidine. L-Histidinol + 2 NAD+ + H2O <=> L-Histidine + 2 NADH + 2 H+ (R01158, EC 1.1.1.23). Catalysed by histidinol dehydrogenase: hisD.
- L-Leucine <=> 4-Methyl-2-oxopentanoate. L-Leucine + 2-Oxoglutarate <=> 4-Methyl-2-oxopentanoate + L-Glutamate (R01090, EC 2.6.1.42). Catalysed by branched-chain amino acid aminotransferase: TPB0596_18060.

## Modules complete in this genome
- Valine/isoleucine biosynthesis, pyruvate => valine / 2-oxobutanoate => isoleucine (M00019)
- Serine biosynthesis, glycerate-3P => serine (M00020)
- Shikimate pathway, phosphoenolpyruvate + erythrose-4P => chorismate (M00022)
- Histidine biosynthesis, PRPP => histidine (M00026)
- Ornithine biosynthesis, glutamate => ornithine (M00028)
- Ectoine biosynthesis, aspartate => ectoine (M00033)
- Citrate cycle, first carbon oxidation, oxaloacetate => 2-oxoglutarate (M00010)
- Glycolysis, core module involving three-carbon compounds (M00002)
- PRPP biosynthesis, ribose-5P => PRPP (M00005)
- Pentose phosphate pathway, non-oxidative phase, fructose-6P => ribose-5P (M00007)
- Proline biosynthesis, glutamate => proline (M00015)
- Lysine biosynthesis, succinyl-DAP pathway, aspartate => lysine (M00016)
- Threonine biosynthesis, aspartate => homoserine => threonine (M00018)
- Isoleucine biosynthesis, threonine => 2-oxobutanoate => isoleucine (M00570)
- Leucine biosynthesis, 2-oxoisovalerate => 2-oxoisocaproate (M00432)
- Arginine biosynthesis, ornithine => arginine (M00844)
